One subsystem of AGORA2 Escherichia coli 93 001, a genome-scale metabolic model of Escherichia coli 93 001, version 2.01: 23 reactions and 22 genes.

1. Carbamoyl-Phosphate Synthase (Glutamine-Hydrolysing), EC 6.3.5.5
   2 ATP + L-glutamine + H2O + Bicarbonate => 2 ADP + Carbamoyl phosphate + L-glutamate + 2 H+ + phosphate  (cytosol)
   Genes: 1005481.3.264_4.peg or 1005481.3.265_1.peg

2. aspartate carbamoyltransferase, EC 2.1.3.2
   L-aspartate + Carbamoyl phosphate => N-Carbamoyl-L-aspartate + H+ + phosphate  (cytosol)
   Genes: 1005481.3.5237_5.peg

3. Dihydroorotase, EC 3.5.2.3
   (S)-dihydroorotate + H2O <=> N-Carbamoyl-L-aspartate + H+  (cytosol)
   Genes: 1005481.3.1609_6.peg

4. CTP Synthase (Glutamine), EC 6.3.4.2
   ATP + L-glutamine + H2O + UTP => ADP + CTP + L-glutamate + 2 H+ + phosphate  (cytosol)
   Genes: 1005481.3.3655_19.peg

5. dihydoorotic acid dehydrogenase (quinone8), EC 1.3.5.2
   (S)-dihydroorotate + Ubiquinone-8 => Orotate + Ubiquinol-8  (cytosol)
   Genes: 1005481.3.1278_12.peg

6. Orotidine-5-phosphate pyrophosphate phosphoribosyltransferase, EC 2.4.2.10
   Orotate + 5-Phospho-alpha-D-ribose 1-diphosphate => Orotidine 5-phosphate + Diphosphate  (cytosol)
   Genes: 1005481.3.4574_13.peg

7. Orotidine-5-Phosphate Decarboxylase, EC 4.1.1.23
   H+ + Orotidine 5-phosphate => CO2 + UMP  (cytosol)
   Genes: 1005481.3.2006_14.peg

8. dihydroorotic acid (menaquinone-8), EC 1.3.5.2
   (S)-dihydroorotate + Menaquinone 8 => Menaquinol 8 + Orotate  (cytosol)
   Genes: 1005481.3.1278_12.peg

9. Uridine Kinase (ATP:Uridine), EC 2.7.1.213, 2.7.1.48
   ATP + Uridine => ADP + H+ + UMP  (cytosol)
   Genes: EC93001_RS16015 or WP_001295424.1 or (WP_000808389.1 or EC93001_RS20005)

10. cytidine kinase (dCTP:Cytidine), EC 2.7.1.48
   Cytidine + dCTP => CMP + dCDP + H+  (cytosol)
   Genes: EC93001_RS16015 or (WP_000808389.1 or EC93001_RS20005)

11. cytidine kinase (dUTP:Cytidine), EC 2.7.1.48
   Cytidine + dUTP => CMP + dUDP + H+  (cytosol)
   Genes: EC93001_RS16015 or (EC93001_RS20005 or WP_000808389.1)

12. cytidine kinase (dATP:Cytidine), EC 2.7.1.48
   Cytidine + dATP => CMP + dADP + H+  (cytosol)
   Genes: EC93001_RS16015 or (WP_000808389.1 or EC93001_RS20005)

13. cytidine kinase (dGTP:Cytidine), EC 2.7.1.48
   Cytidine + dGTP => CMP + dGDP + H+  (cytosol)
   Genes: EC93001_RS16015 or (WP_000808389.1 or EC93001_RS20005)

14. cytidine kinase (dTTP:Cytidine), EC 2.7.1.48
   Cytidine + dTTP => CMP + dTDP + H+  (cytosol)
   Genes: EC93001_RS16015 or (WP_000808389.1 or EC93001_RS20005)

15. uridine kinase (GTP:Uridine), EC 2.7.1.48
   GTP + Uridine => GDP + H+ + UMP  (cytosol)
   Genes: EC93001_RS16015 or WP_001295424.1 or (WP_000808389.1 or EC93001_RS20005)

16. uridine kinase (ITP:Uridine), EC 2.7.1.48
   ITP(3-) + Uridine => H+ + IDP(3-) + UMP  (cytosol)
   Genes: EC93001_RS16015 or WP_001295424.1 or (WP_000808389.1 or EC93001_RS20005)

17. uridine kinase (UTP:Uridine), EC 2.7.1.48
   Uridine + UTP => H+ + UDP + UMP  (cytosol)
   Genes: EC93001_RS16015 or (EC93001_RS20005 or WP_000808389.1)

18. uridine kinase (dCTP:Uridine), EC 2.7.1.48
   dCTP + Uridine => dCDP + H+ + UMP  (cytosol)
   Genes: EC93001_RS16015 or (EC93001_RS20005 or WP_000808389.1)

19. uridine kinase (dUTP:Uridine), EC 2.7.1.48
   dUTP + Uridine => dUDP + H+ + UMP  (cytosol)
   Genes: EC93001_RS16015 or (EC93001_RS20005 or WP_000808389.1)

20. uridine kinase (dATP:Uridine), EC 2.7.1.48
   dATP + Uridine => dADP + H+ + UMP  (cytosol)
   Genes: EC93001_RS16015 or (EC93001_RS20005 or WP_000808389.1)

21. uridine kinase (dGTP:Uridine), EC 2.7.1.48
   dGTP + Uridine => dGDP + H+ + UMP  (cytosol)
   Genes: EC93001_RS16015 or (WP_000808389.1 or EC93001_RS20005)

22. uridine kinase (dTTP:Uridine), EC 2.7.1.48
   dTTP + Uridine => dTDP + H+ + UMP  (cytosol)
   Genes: EC93001_RS16015 or (EC93001_RS20005 or WP_000808389.1)

23. yUMP synthetase, EC 4.2.1.70
   alpha-D-Ribose 5-phosphate + uracil <=> H2O + Pseudouridine 5-phosphate  (cytosol)
   Genes: (EC93001_RS17440 and EC93001_RS22005) or (EC93001_RS01545 and EC93001_RS16780 and (EC93001_RS18990 or WP_000079092.1) and (WP_000846342.1 or EC93001_RS08795) and EC93001_RS09595 and EC93001_RS11070)

Subsystem: Pyrimidine synthesis